Organism: Homo sapiens
Category: Metabolic

Steps:
1. NADH + Dihydroxyacetone phosphate + Hydrogen Ion => NAD + Glycerol 3-phosphate; catalyst: Glycerol-3-phosphate dehydrogenase [NAD(+)], cytoplasmic (GPD1)
2. Eicosanoyl-CoA + Glycerol 3-phosphate => Coenzyme A + LPA(20:0/0:0); catalyst: Glycerol-3-phosphate acyltransferase 1, mitochondrial (GPAM)
3. LPA(20:0/0:0) + Heptadecanoyl-CoA => Coenzyme A + PA(20:0/17:0); catalyst: 1-acyl-sn-glycerol-3-phosphate acyltransferase alpha (AGPAT1)
4. PA(20:0/17:0) + Water => DG(20:0/17:0/0:0) + Phosphate; catalyst: Phosphatidate phosphatase LPIN1 (LPIN1)
5. DG(20:0/17:0/0:0) + Pentadecanoyl-CoA => Coenzyme A + TG(20:0/17:0/15:0); catalyst: Diacylglycerol O-acyltransferase 1 (DGAT1)

Linked pathways:
Glycolysis via Dihydroxyacetone phosphate

Proteins:
Glycerol-3-phosphate acyltransferase 1, mitochondrial (GPAM, Q9HCL2); Glycerol-3-phosphate dehydrogenase [NAD(+)], cytoplasmic (GPD1, P21695); 1-acyl-sn-glycerol-3-phosphate acyltransferase alpha (AGPAT1, Q99943); Diacylglycerol O-acyltransferase 1 (DGAT1, O75907); Phosphatidate phosphatase LPIN1 (LPIN1, Q14693)

Metabolites:
Coenzyme A; DG(20:0/17:0/0:0); Dihydroxyacetone phosphate; Eicosanoyl-CoA; Glycerol 3-phosphate; Heptadecanoyl-CoA; Hydrogen Ion; LPA(20:0/0:0); NAD; NADH; PA(20:0/17:0); Pentadecanoyl-CoA; Phosphate; TG(20:0/17:0/15:0); Water

Description:
A triglyceride (TG, triacylglycerol, TAG, or triacylglyceride) is an ester derived from glycerol and three fatty acids. Triglycerides are the main constituents of body fat in humans and other animals, as well as vegetable fat. They are also present in the blood to enable the bidirectional transference of adipose fat and blood glucose from the liver, and are a major component of human skin oils. (Wikipedia) De novo biosynthesis of triglycerides is also known as the phosphatidic acid pathway, and it is mainly associated with the liver and adipose tissue. All membrane-localized enzymes are coloured dark green in the image. First, dihydroxyacetone phosphate (or glycerone phosphate) from glycolysis is used by the cytosolic enzyme glycerol-3-phosphate dehydrogenase [NAD(+)] to synthesize sn-glycerol 3-phosphate. Second, the mitochondrial outer membrane enzyme glycerol-3-phosphate acyltransferase esterifies an acyl-group to the sn-1 position of sn-glycerol 3-phosphate to form 1-acyl-sn-glycerol 3-phosphate (lysophosphatidic acid or LPA). The next three steps are localized to the endoplasmic reticulum membrane. The enzyme 1-acyl-sn-glycerol-3-phosphate acyltransferase converts LPA into phosphatidic acid (1,2-diacyl-sn-glycerol 3-phosphate) by esterifying an acyl-group to the sn-2 position of the glycerol backbone. Next, magnesium-dependent phosphatidate phosphatase catalyzes the conversion of phosphatidic acid into diacylglycerol. Last, the enzyme diacylglycerol O-acyltransferase synthesizes triacylglycerol from diacylglycerol and a fatty acyl-CoA.

References:
PMID 18238778, PMID 21873652, PMID 16214399, PMID 8944226, PMID 24549054, PMID 7772607, PMID 14702039, PMID 17974005

Pathway: De Novo Triacylglycerol Biosynthesis TG(20:0/17:0/15:0) (SMP0026230, PW027105)